Phenylalanine metabolism in Bifidobacterium adolescentis ATCC 15703
Subsystem of Bifidobacterium adolescentis ATCC 15703 (Anna-cell/mimeco), a genome-scale metabolic model of Bifidobacterium adolescentis ATCC 15703. It holds 11 reactions and 15 genes.

reaction | equation | compartment | EC | gene rule | PMID
DDPA: 3-deoxy-D-arabino-heptulosonate 7-phosphate synthetase | D-Erythrose 4-phosphate + H2O + Phosphoenolpyruvate => 2-Dehydro-3-deoxy-D-arabino-heptonate 7-phosphate + phosphate | cytosol | 4.1.2.15 | 367928.17.peg.296 or 367928.17.peg.297 | -
DHQS: 3-dehydroquinate synthase | 2-Dehydro-3-deoxy-D-arabino-heptonate 7-phosphate => 3-Dehydroquinate + phosphate | cytosol | 4.2.3.4 | 367928.17.peg.756 | -
DHQTi: 3-dehydroquinate dehydratase, irreversible | 3-Dehydroquinate => 3-Dehydroshikimate + H2O | cytosol | 4.2.1.10 | 367928.17.peg.757 | -
SHK3Dr: shikimate dehydrogenase | 3-Dehydroshikimate + H+ + NADPH <=> NADP+ + Shikimate | cytosol | 1.1.1.25 | 367928.17.peg.900 | -
SHKK: shikimate kinase | ATP + Shikimate => ADP + H+ + Shikimate 5-phosphate | cytosol | 2.7.1.71 | 367928.6.762_1.peg | -
PSCVT: 3-phosphoshikimate 1-carboxyvinyltransferase | Phosphoenolpyruvate + Shikimate 5-phosphate <=> 5-O-(1-Carboxyvinyl)-3-phosphoshikimate + phosphate | cytosol | 2.5.1.19 | 367928.6.741_6.peg | -
CHORS: chorismate synthase | 5-O-(1-Carboxyvinyl)-3-phosphoshikimate => chorismate + phosphate | cytosol | 4.2.3.5 | 367928.6.761_9.peg | -
CHORM: chorismate mutase | chorismate => Prephenate | cytosol | 5.4.99.5 | 367928.6.1530_10.peg | -
LARGNAT: L-arogenate:2-oxoglutarate aminotransferase | L-Arogenate + Oxaloacetate <=> L-aspartate + Prephenate | cytosol | 2.6.1.57 | 367928.6.1208_20.peg or 367928.6.212_21_16.peg or 367928.6.212_21_16.peg or 367928.6.263_21.peg or 367928.6.287_21.peg or 367928.6.689_21.peg | -
PPNDH: prephenate dehydratase | H+ + Prephenate => CO2 + H2O + keto-phenylpyruvate | cytosol | 4.2.1.51 | 367928.6.1146_13.peg | -
PHETA1: Phenylalanine Transaminase | 2-Oxoglutarate + L-phenylalanine <=> L-glutamate + keto-phenylpyruvate | cytosol | 2.6.1.1, 2.6.1.42, 2.6.1.5, 2.6.1.57, 2.6.1.58, 2.6.1.9 | 367928.6.1208_20.peg or 367928.6.212_21_16.peg or 367928.6.212_21_16.peg or 367928.6.263_21.peg or 367928.6.287_21.peg or 367928.6.689_21.peg | -